Pentose and glucuronate interconversions - Enterobacter sp. 638
KEGG pathway ent00040
Organism: Enterobacter sp. 638 (Prokaryotes > Bacteria > Enterobacteria > Enterobacter)
Derived from the reference map by orthology, which does not show that the pathway is active here.
Class: Metabolism > Carbohydrate metabolism

Glucuronate degradation, glucuronate => pyruvate + glyceraldehyde-3P (module M00061, complete in this genome):
1) D-Glucuronate <=> D-Fructuronate (R01482, EC 5.3.1.12). Catalysed by glucuronate isomerase: Ent638_3546.
2) D-Fructuronate <=> D-Mannonate. D-Mannonate + NAD+ <=> D-Fructuronate + NADH + H+ (R02454, EC 1.1.1.57). Catalysed by fructuronate reductase: Ent638_1935.
3) D-Mannonate <=> 2-Dehydro-3-deoxy-D-gluconate. D-Mannonate <=> 2-Dehydro-3-deoxy-D-gluconate + H2O (R05606, EC 4.2.1.8). Catalysed by mannonate dehydratase: Ent638_2767; mannonate dehydratase: Ent638_1932, Ent638_0932.
4) 2-Dehydro-3-deoxy-D-gluconate <=> 2-Dehydro-3-deoxy-6-phospho-D-gluconate. ATP + 2-Dehydro-3-deoxy-D-gluconate <=> ADP + 2-Dehydro-3-deoxy-6-phospho-D-gluconate (R01541, EC 2.7.1.45). Catalysed by 2-dehydro-3-deoxygluconokinase: Ent638_0169, Ent638_3923.
5) 2-Dehydro-3-deoxy-6-phospho-D-gluconate <=> Pyruvate + D-Glyceraldehyde 3-phosphate. 2-Dehydro-3-deoxy-6-phospho-D-gluconate <=> D-Glyceraldehyde 3-phosphate + Pyruvate (R05605, EC 4.1.2.14). Catalysed by 2-dehydro-3-deoxyphosphogluconate aldolase / (4S)-4-hydroxy-2-oxoglutarate aldolase: Ent638_2419.

Galacturonate degradation, bacteria, galacturonate => pyruvate + glyceraldehyde-3P (module M00631, complete in this genome):
1) D-Galacturonate <=> D-Tagaturonate (R01983, EC 5.3.1.12). Catalysed by glucuronate isomerase: Ent638_3546.
2) D-Tagaturonate => D-Altronate. D-Altronate + NAD+ <=> D-Tagaturonate + NADH + H+ (R02555, EC 1.1.1.58). Catalysed by tagaturonate reductase: Ent638_2013.
3) D-Altronate => 2-Dehydro-3-deoxy-D-gluconate. D-Altronate <=> 2-Dehydro-3-deoxy-D-gluconate + H2O (R01540, EC 4.2.1.7). Catalysed by altronate hydrolase: Ent638_3545.
4) 2-Dehydro-3-deoxy-D-gluconate <=> 2-Dehydro-3-deoxy-6-phospho-D-gluconate. Reaction R01541 (Ent638_0169, Ent638_3923), as in step 4 of module M00061.
5) 2-Dehydro-3-deoxy-6-phospho-D-gluconate <=> Pyruvate + D-Glyceraldehyde 3-phosphate. Reaction R05605 (Ent638_2419), as in step 5 of module M00061.

Pectin degradation (module M00081, partly present):
1) Pectin => Pectate. Pectin + n H2O <=> n Methanol + Pectate (R02362, EC 3.1.1.11). Catalysed by pectinesterase: Ent638_1259.
2) Pectate => Digalacturonate. Pectate + H2O <=> Digalacturonate + Pectate (R02360, EC 3.2.1.15). Catalysed by polygalacturonase: Ent638_2115.
3) Digalacturonate => D-Galacturonate. Reaction R07413. No gene is listed for this step.

Further reactions:
* UDP-glucose <=> UDP-glucuronate. UDP-glucose + H2O + 2 NAD+ <=> UDP-glucuronate + 2 NADH + 2 H+ (R00286, EC 1.1.1.22). Catalysed by UDPglucose 6-dehydrogenase: Ent638_2641.
* D-Xylulose <=> D-Xylulose 5-phosphate. ATP + D-Xylulose <=> ADP + D-Xylulose 5-phosphate (R01639, EC 2.7.1.17). Catalysed by xylulokinase: Ent638_0157.
* D-Glucose 1-phosphate => UDP-glucose. UTP + D-Glucose 1-phosphate <=> Diphosphate + UDP-glucose (R00289, EC 2.7.7.9). Catalysed by UTP--glucose-1-phosphate uridylyltransferase: Ent638_2307, Ent638_2656.
* L-Gulonate <=> D-Fructuronate. L-Gulonate + NAD+ <=> D-Fructuronate + NADH + H+ (R10848, EC 1.1.1.380). Catalysed by L-gulonate 5-dehydrogenase: Ent638_1933.
* L-Xylulose <=> L-Xylulose 1-phosphate. ATP + L-Xylulose <=> ADP + L-Xylulose 1-phosphate (R01902, EC 2.7.1.5). Catalysed by rhamnulokinase: Ent638_4067.
* L-Xylulose 1-phosphate <=> Glycerone phosphate + Glycolaldehyde (R01785, EC 4.1.2.19). Catalysed by rhamnulose-1-phosphate aldolase: Ent638_4069.
* D-Xylonate <=> 2-Dehydro-3-deoxy-D-xylonate. D-Xylonate <=> 2-Dehydro-3-deoxy-D-xylonate + H2O (R02429, EC 4.2.1.82). Catalysed by xylonate dehydratase: Ent638_0455.
* 2-Dehydro-3-deoxy-D-xylonate <=> Pyruvate. 2-Dehydro-3-deoxy-D-xylonate <=> Pyruvate + Glycolaldehyde (R01782, EC 4.1.2.28). Catalysed by 2-dehydro-3-deoxy-D-pentonate aldolase: Ent638_0454.
* D-Xylose <=> D-Xylulose (R01432, EC 5.3.1.5). Catalysed by xylose isomerase: Ent638_0156.
* D-Xylulose <=> D-Lyxose (R01898, EC 5.3.1.15). Catalysed by D-lyxose ketol-isomerase: Ent638_0286.
* Pectate => D-Galacturonate. Pectate + H2O <=> D-Galacturonate + Pectate (R01982, EC 3.2.1.15). Catalysed by polygalacturonase: Ent638_2115.
* Pectate => 4-(4-Deoxy-alpha-D-gluc-4-enuronosyl)-D-galacturonate. Pectate <=> 4-(4-Deoxy-alpha-D-gluc-4-enuronosyl)-D-galacturonate + Pectate (R02361, EC 4.2.2.2, 4.2.2.9). Catalysed by pectate lyase: Ent638_0482; pectate disaccharide-lyase: Ent638_4134.
* 4-(4-Deoxy-alpha-D-gluc-4-enuronosyl)-D-galacturonate => 5-Dehydro-4-deoxy-D-glucuronate. 4-(4-Deoxy-alpha-D-gluc-4-enuronosyl)-D-galacturonate <=> 2 5-Dehydro-4-deoxy-D-glucuronate (R04382, EC 4.2.2.6). Catalysed by oligogalacturonide lyase: Ent638_3293, Ent638_3297.
* 5-Dehydro-4-deoxy-D-glucuronate <=> (4S)-4,6-Dihydroxy-2,5-dioxohexanoate (R04383, EC 5.3.1.17). Catalysed by 4-deoxy-L-threo-5-hexosulose-uronate ketol-isomerase: Ent638_3296.
* Digalacturonate => 4-Deoxy-L-threo-hex-4-enopyranuronate. Digalacturonate <=> 4-Deoxy-L-threo-hex-4-enopyranuronate + D-Galacturonate (R13198, EC 4.2.2.6). Catalysed by oligogalacturonide lyase: Ent638_3293, Ent638_3297.
* 4-Deoxy-L-threo-hex-4-enopyranuronate <=> 5-Dehydro-4-deoxy-D-glucuronate (R13196, EC 4.2.99.25). Catalysed by unsaturated pyranuronate lyase: Ent638_3287.
* 2-Dehydro-3-deoxy-D-gluconate <=> (4S)-4,6-Dihydroxy-2,5-dioxohexanoate. 2-Dehydro-3-deoxy-D-gluconate + NAD+ <=> (4S)-4,6-Dihydroxy-2,5-dioxohexanoate + NADH + H+ (R01542, EC 1.1.1.127). Catalysed by 2-dehydro-3-deoxy-D-gluconate 5-dehydrogenase: Ent638_1716, Ent638_3295.
* D-Ribulose 5-phosphate <=> D-Xylulose 5-phosphate (R01529, EC 5.1.3.1). Catalysed by ribulose-phosphate 3-epimerase: Ent638_3799.
* D-Ribulose <=> D-Ribulose 5-phosphate. ATP + D-Ribulose <=> ADP + D-Ribulose 5-phosphate (R01526, EC 2.7.1.16). Catalysed by L-ribulokinase: Ent638_0610.
* L-Arabinose <=> L-Ribulose (R01761, EC 5.3.1.4). Catalysed by L-arabinose isomerase: Ent638_0609.
* L-Ribulose <=> L-Ribulose 5-phosphate. ATP + L-Ribulose <=> ADP + L-Ribulose 5-phosphate (R02439, EC 2.7.1.16). Catalysed by L-ribulokinase: Ent638_0610.
* L-Ribulose 5-phosphate <=> D-Xylulose 5-phosphate (R05850, EC 5.1.3.4). Catalysed by L-ribulose-5-phosphate 4-epimerase: Ent638_0608.

Modules complete in this genome:
* Glucuronate degradation, glucuronate => pyruvate + glyceraldehyde-3P (M00061)
* Galacturonate degradation, bacteria, galacturonate => pyruvate + glyceraldehyde-3P (M00631)
